A KEGG organism pathway
Organism: Bacillus sp. BH072 (Prokaryotes > Bacteria > Bacilli > Bacillus)
Derived from the reference map by orthology, which does not show that the pathway is active here.

[Reactions]
* Geranylgeranyl diphosphate => Prephytoene diphosphate. 2 Geranylgeranyl diphosphate <=> Diphosphate + Prephytoene diphosphate (R02065, EC 2.5.1.32). Catalysed by 15-cis-phytoene synthase: OY17_08160.
* Prephytoene diphosphate => 15-cis-Phytoene. Prephytoene diphosphate <=> Diphosphate + 15-cis-Phytoene (R04218, EC 2.5.1.32). Catalysed by 15-cis-phytoene synthase: OY17_08160.
* Prephytoene diphosphate => 15-cis-Phytoene. Prephytoene diphosphate <=> all-trans-Phytoene + Diphosphate (R07270, EC 2.5.1.32). Catalysed by 15-cis-phytoene synthase: OY17_08160.

This pathway is Carotenoid biosynthesis - Bacillus sp. BH072.
KEGG pathway bacb00906
Class: Metabolism > Metabolism of terpenoids and polyketides
